# Cardiolipin Biosynthesis CL(20:5(5Z,8Z,11Z,14Z,17Z)/18:4(6Z,9Z,12Z,15Z)/18:0/18:1(9Z)) (SMP0326858)

Organism: Mus musculus
Category: Metabolite Pathway / Metabolic

## Summary
Cardiolipin (CL) is an important component of the inner mitochondrial membrane where it constitutes about 20% of the total lipid composition. It is essential for the optimal function of numerous enzymes that are involved in mitochondrial energy metabolism (Wikipedia). Cardiolipin biosynthesis occurs mainly in the mitochondria, but there also exists an alternative synthesis route for CDP-diacylglycerol that takes place in the endoplasmic reticulum. This second route may supplement this pathway. All membrane-localized enzymes are coloured dark green in the image. First, dihydroxyacetone phosphate (or glycerone phosphate) from glycolysis is used by the cytosolic enzyme glycerol-3-phosphate dehydrogenase [NAD(+)] to synthesize sn-glycerol 3-phosphate. Second, the mitochondrial outer membrane enzyme glycerol-3-phosphate acyltransferase esterifies an acyl-group to the sn-1 position of sn-glycerol 3-phosphate to form 1-acyl-sn-glycerol 3-phosphate (lysophosphatidic acid or LPA). Third, the enzyme 1-acyl-sn-glycerol-3-phosphate acyltransferase converts LPA into phosphatidic acid (PA or 1,2-diacyl-sn-glycerol 3-phosphate) by esterifying an acyl-group to the sn-2 position of the glycerol backbone. PA is then transferred to the inner mitochondrial membrane to continue cardiolipin synthesis. Fourth, magnesium-dependent phosphatidate cytidylyltransferase catalyzes the conversion of PA into CDP-diacylglycerol. Fifth, CDP-diacylglycerol--glycerol-3-phosphate 3-phosphatidyltransferase synthesizes phosphatidylglycerophosphate (PGP). Sixth, phosphatidylglycerophosphatase and protein-tyrosine phosphatase dephosphorylates PGP to form phosphatidylglycerol (PG). Last, cardiolipin synthase catalyzes the synthesis of cardiolipin by transferring a phosphatidyl group from a second CDP-diacylglycerol to PG. It requires a divalent metal cation cofactor.

## Reactions among these elements
1. Dihydroxyacetone phosphate + NADH => Glycerol 3-phosphate + NAD; catalysed by Glycerol-3-phosphate dehydrogenase [NAD(+)], cytoplasmic (Gpd1)
2. Eicosapentaenoyl-CoA + Glycerol 3-phosphate => Coenzyme A + LysoPA(20:5(5Z,8Z,11Z,14Z,17Z)/0:0); catalysed by Glycerol-3-phosphate acyltransferase (Gpam)

## Proteins
Glycerol-3-phosphate dehydrogenase [NAD(+)], cytoplasmic (Gpd1, P13707); Glycerol-3-phosphate dehydrogenase [NAD(+)], cytoplasmic (Gpd1, Q5DTS5); 1-Acyl-sn-glycerol-3-phosphate acyltransferase epsilon (Agpat5, Q9D1E8); 1-acyl-sn-glycerol-3-phosphate acyltransferase epsilon (Agpat5, Q8CGN6); Phosphatidate cytidylyltransferase 2 (Cds2, Q99L43); Phosphatidate cytidylyltransferase 2 (Cds2, Q6NSU1); CDP-diacylglycerol--glycerol-3-phosphate 3-phosphatidyltransferase, mitochondrial (Pgs1, Q8BHF7); CDP-diacylglycerol--glycerol-3-phosphate 3-phosphatidyltransferase, mitochondrial (Pgs1, Q8R4R7); Phosphatidylglycerophosphatase and protein-tyrosine phosphatase 1 (Ptpmt1, Q66GT5); Phosphatidylglycerophosphatase and protein-tyrosine phosphatase 1 (Ptpmt1, Q9D622); Glycerol-3-phosphate acyltransferase; Cardiolipin synthase

## Genes in the diagram
Gpam, Crls1

## Metabolites
CDP-DG(18:0/18:1(9Z)); Coenzyme A; Cytidine monophosphate; Cytidine triphosphate; Dihydroxyacetone phosphate; Eicosapentaenoyl-CoA; Glycerol 3-phosphate; Hydrogen Ion; LysoPA(20:5(5Z,8Z,11Z,14Z,17Z)/0:0); NAD; NADH; PA(20:5(5Z,8Z,11Z,14Z,17Z)/18:4(6Z,9Z,12Z,15Z)); PG(16:0/16:0); Phosphate; Pyrophosphate; Stearidonoyl-CoA; Water

## References
PMID 3027100, PMID 3755721, PMID 3015943, PMID 1721057, PMID 16682971, PMID 16141072